v4.1.2 (Halion1/dFBA-Y.lipo): Glutathione metabolism
Organism: Yarrowia lipolytica
23 reactions and 21 genes.

- glutathione disulfide + H+ + NADPH → 2 glutathione + NADP(+) in the mitochondrion. glutathione oxidoreductase (EC 1.8.1.7), encoded by YALI0F21219g and YALI0E18029g. PMID 14672937. KEGG R00115. Reaction included due to orthology with S. cerevisiae gene, added by getModelFromHomology
- isocitrate + NADP(+) → 2-oxoglutarate + CO2 + NADPH in the mitochondrion. isocitrate dehydrogenase (EC 1.1.1.42), encoded by YALI0F04095g. PMID 1989987, 8099357. KEGG R00267. Reaction included due to bidirectional BLAST with S. cerevisiae gene, added by getModelFromHomology
- isocitrate + NADP(+) → 2-oxoglutarate + CO2 + NADPH in the peroxisome. isocitrate dehydrogenase (NADP+), peroxisomal (EC 1.1.1.42), encoded by YALI0F04095g. PMID 9175438. KEGG R00267. Reaction included due to orthology and bidirectional BLAST with S. cerevisiae gene, added by getModelFromHomology
- H+ + ornithine → CO2 + putrescine in the cytoplasm. ornithine decarboxylase (EC 4.1.1.17), encoded by YALI0B11330g. Reaction included due to bidirectional BLAST with S. cerevisiae gene, added by getModelFromHomology
- putrescine + S-adenosylmethioninamine → 5'-S-methyl-5'-thioadenosine + H+ + spermidine in the cytoplasm. spermidine synthase (EC 2.5.1.16), encoded by YALI0E04763g or YALI0E33143g. KEGG R01920.
- S-adenosylmethioninamine + spermidine → 5'-S-methyl-5'-thioadenosine + H+ + spermine in the cytoplasm. spermine synthase (EC 2.5.1.22), encoded by YALI0E04763g or YALI0E33143g. KEGG R02869.
- ADP + TRX1 → dADP + H2O + TRX1 disulphide in the cytoplasm. ribonucleotide reductase (EC 1.17.4.1), encoded by YALI0B03630g or YALI0D03333g or YALI0F31735g. KEGG R02017.
- ADP + TRX1 → dADP + H2O + TRX1 disulphide in the nucleus. ribonucleotide reductase (EC 1.17.4.1), encoded by YALI0B03630g or YALI0D03333g or YALI0F31735g. KEGG R02017.
- CDP + TRX1 → dCDP + H2O + TRX1 disulphide in the cytoplasm. ribonucleotide reductase (EC 1.17.4.1), encoded by YALI0B03630g or YALI0D03333g or YALI0F31735g. KEGG R02024.
- CDP + TRX1 → dCDP + H2O + TRX1 disulphide in the nucleus. ribonucleotide reductase (EC 1.17.4.1), encoded by YALI0B03630g or YALI0D03333g or YALI0F31735g. KEGG R02024.
- GDP + TRX1 → dGDP + H2O + TRX1 disulphide in the cytoplasm. ribonucleotide reductase (EC 1.17.4.1), encoded by YALI0B03630g or YALI0D03333g or YALI0F31735g. KEGG R02019.
- GDP + TRX1 → dGDP + H2O + TRX1 disulphide in the nucleus. ribonucleotide reductase (EC 1.17.4.1), encoded by YALI0B03630g or YALI0D03333g or YALI0F31735g. KEGG R02019.
- H+ + NADPH + TRX1 disulphide → NADP(+) + TRX1 in the mitochondrion. thioredoxin reductase (NADPH) (EC 1.8.1.7, 1.8.1.9), encoded by (YALI0F01496g and YALI0D27126g) or (YALI0F01496g and YALI0E18029g). PMID 15701801. KEGG R02016. Reaction included due to orthology and bidirectional BLAST with S. cerevisiae gene, added by getModelFromHomology, manual curated grRules
- ATP + 2 H2O + 5-oxoproline → ADP + L-glutamate + phosphate in the cytoplasm. 5-oxo-L-proline amidohydrolase (ATP-hydrolysing) (EC 3.5.2.9), encoded by YALI0E02398g. Reaction included from KEGG
- ATP + L-cysteine + L-glutamate → ADP + H+ + L-gamma-glutamyl-L-cysteine + phosphate in the cytoplasm. gamma-glutamylcysteine synthetase (EC 6.3.2.2), encoded by YALI0E30129g. KEGG R00894. Reaction included due to orthology and bidirectional BLAST with S. cerevisiae gene, added by getModelFromHomology
- ATP + L-gamma-glutamyl-L-cysteine + L-glycine → ADP + glutathione + H+ + phosphate in the cytoplasm. glutathione synthetase (EC 6.3.2.3), encoded by YALI0C17831g. KEGG R00497. Reaction included due to orthology and bidirectional BLAST with S. cerevisiae gene, added by getModelFromHomology
- glutathione + L-alanine → L-cysteinylglycine + L-gamma-glutamyl-L-alanine in the cytoplasm. g-glutamyltransferase (EC 2.3.2.2, 3.4.19.13), encoded by YALI0C11363g. Reaction included due to orthology with S. cerevisiae gene, added by getModelFromHomology
- glutathione + H2O ⇌ L-cysteinylglycine + L-glutamate in the cytoplasm. glutathione gamma-glutamylaminopeptidase (EC 3.4.19.13), encoded by YALI0C11363g or YALI0C20669g. Reaction included from KEGG
- 2 glutathione + hydrogen peroxide ⇌ glutathione disulfide + 2 H2O in the cytoplasm. glutathione peridoxase (EC 1.11.1.15, 1.11.1.9), encoded by YALI0C05467g or YALI0E02310g. KEGG R00274. Reaction included due to orthology with S. cerevisiae gene, added by getModelFromHomology
- glutathione disulfide + H+ + NADPH → 2 glutathione + NADP(+) in the cytoplasm. glutathione oxidoreductase (EC 1.8.1.7), encoded by (YALI0C05467g and YALI0E18029g) or (YALI0B13398g and YALI0E18029g). KEGG R00115. Reaction included due to orthology and bidirectional BLAST with S. cerevisiae gene, added by getModelFromHomology, manual curated grRules
- D-glucose 6-phosphate + NADP(+) → 6-O-phosphono-D-glucono-1,5-lactone + H+ + NADPH in the cytoplasm. glucose 6-phosphate dehydrogenase (EC 1.1.1.49), encoded by YALI0E22649g. PMID 2269430. KEGG R00835. Reaction included due to orthology and bidirectional BLAST with S. cerevisiae gene, added by getModelFromHomology
- isocitrate + NADP(+) → 2-oxoglutarate + CO2 + NADPH in the cytoplasm. isocitrate dehydrogenase (NADP) (EC 1.1.1.42), encoded by YALI0F04095g. PMID 9175438. Reaction included due to orthology and bidirectional BLAST with S. cerevisiae gene, added by getModelFromHomology
- 6-phospho-D-gluconate + NADP(+) → CO2 + D-ribulose 5-phosphate + NADPH in the cytoplasm. phosphogluconate dehydrogenase (EC 1.1.1.44), encoded by YALI0B15598g. PMID 24626. KEGG R01528. Reaction included due to orthology and bidirectional BLAST with S. cerevisiae gene, added by getModelFromHomology

Genes: YALI0C11363g, YALI0E30129g, YALI0E22649g, YALI0C05467g, YALI0E18029g, YALI0B13398g, YALI0F21219g, YALI0E02310g, YALI0C17831g, YALI0F04095g, YALI0B11330g, YALI0B15598g, YALI0B03630g, YALI0D03333g, YALI0F31735g, YALI0E04763g, YALI0E33143g, YALI0F01496g, YALI0D27126g, YALI0E02398g, YALI0C20669g